A KEGG organism pathway
Organism: Blochmannia endosymbiont of Colobopsis nipponica (Prokaryotes > Bacteria > Enterobacteria > Blochmanniella)
Projected from a reference pathway through KEGG orthologs, so not all of it need apply to this organism.

Reaction sequence 1:
1. Acetyl-[acyl-carrier protein] + Malonyl-[acyl-carrier protein] => Acetoacetyl-[acp]. Acetyl-[acyl-carrier protein] + Malonyl-[acyl-carrier protein] <=> Acetoacetyl-[acp] + CO2 + Acyl-carrier protein (R04355, EC 2.3.1.41). Catalysed by 3-oxoacyl-[acyl-carrier-protein] synthase I: fabB (GN160_03020).
2. Acetoacetyl-[acp] => (3R)-3-Hydroxybutanoyl-[acyl-carrier protein]. (3R)-3-Hydroxybutanoyl-[acyl-carrier protein] + NADP+ <=> Acetoacetyl-[acp] + NADPH + H+ (R04533, EC 1.1.1.100). Catalysed by 3-oxoacyl-[acyl-carrier protein] reductase: fabG (GN160_00225).
3. (3R)-3-Hydroxybutanoyl-[acyl-carrier protein] => But-2-enoyl-[acyl-carrier protein]. (3R)-3-Hydroxybutanoyl-[acyl-carrier protein] <=> But-2-enoyl-[acyl-carrier protein] + H2O (R04428, EC 4.2.1.59). Catalysed by 3-hydroxyacyl-[acyl-carrier protein] dehydratase / trans-2-decenoyl-[acyl-carrier protein] isomerase: fabA (GN160_00150); 3-hydroxyacyl-[acyl-carrier-protein] dehydratase: fabZ (GN160_00820).
4. But-2-enoyl-[acyl-carrier protein] => Butyryl-[acp]. Butyryl-[acp] + NAD+ <=> But-2-enoyl-[acyl-carrier protein] + NADH + H+ (R04429, EC 1.3.1.9). Catalysed by enoyl-[acyl-carrier protein] reductase I: GN160_00145. Alternatively: Butyryl-[acp] + NADP+ <=> But-2-enoyl-[acyl-carrier protein] + NADPH + H+ (R04430, EC 1.3.1.10). Catalysed by enoyl-[acyl-carrier protein] reductase I: GN160_00145.
5. Butyryl-[acp] + Malonyl-[acyl-carrier protein] => 3-Oxohexanoyl-[acp]. Butyryl-[acp] + Malonyl-[acyl-carrier protein] <=> 3-Oxohexanoyl-[acp] + CO2 + Acyl-carrier protein (R04952, EC 2.3.1.41). Catalysed by 3-oxoacyl-[acyl-carrier-protein] synthase I: fabB.
6. 3-Oxohexanoyl-[acp] => (3R)-3-Hydroxyhexanoyl-[acyl-carrier protein]. (3R)-3-Hydroxyhexanoyl-[acyl-carrier protein] + NADP+ <=> 3-Oxohexanoyl-[acp] + NADPH + H+ (R04953, EC 1.1.1.100). Catalysed by 3-oxoacyl-[acyl-carrier protein] reductase: fabG.
7. (3R)-3-Hydroxyhexanoyl-[acyl-carrier protein] => trans-Hex-2-enoyl-[acp]. (3R)-3-Hydroxyhexanoyl-[acyl-carrier protein] <=> trans-Hex-2-enoyl-[acp] + H2O (R04954, EC 4.2.1.59). Catalysed by 3-hydroxyacyl-[acyl-carrier protein] dehydratase / trans-2-decenoyl-[acyl-carrier protein] isomerase: fabA; 3-hydroxyacyl-[acyl-carrier-protein] dehydratase: fabZ.
8. trans-Hex-2-enoyl-[acp] => Hexanoyl-[acp]. Hexanoyl-[acp] + NAD+ <=> trans-Hex-2-enoyl-[acp] + NADH + H+ (R04955, EC 1.3.1.9). Catalysed by enoyl-[acyl-carrier protein] reductase I: GN160_00145. Alternatively: Hexanoyl-[acp] + NADP+ <=> trans-Hex-2-enoyl-[acp] + NADPH + H+ (R04956, EC 1.3.1.10). Catalysed by enoyl-[acyl-carrier protein] reductase I: GN160_00145.
9. Hexanoyl-[acp] + Malonyl-[acyl-carrier protein] => 3-Oxooctanoyl-[acp]. Hexanoyl-[acp] + Malonyl-[acyl-carrier protein] <=> 3-Oxooctanoyl-[acp] + CO2 + Acyl-carrier protein (R04957, EC 2.3.1.41). Catalysed by 3-oxoacyl-[acyl-carrier-protein] synthase I: fabB.
10. 3-Oxooctanoyl-[acp] => (3R)-3-Hydroxyoctanoyl-[acyl-carrier protein]. (3R)-3-Hydroxyoctanoyl-[acyl-carrier protein] + NADP+ <=> 3-Oxooctanoyl-[acp] + NADPH + H+ (R04536, EC 1.1.1.100). Catalysed by 3-oxoacyl-[acyl-carrier protein] reductase: fabG.
11. (3R)-3-Hydroxyoctanoyl-[acyl-carrier protein] => trans-Oct-2-enoyl-[acp]. (3R)-3-Hydroxyoctanoyl-[acyl-carrier protein] <=> trans-Oct-2-enoyl-[acp] + H2O (R04537, EC 4.2.1.59). Catalysed by 3-hydroxyacyl-[acyl-carrier protein] dehydratase / trans-2-decenoyl-[acyl-carrier protein] isomerase: fabA; 3-hydroxyacyl-[acyl-carrier-protein] dehydratase: fabZ.
12. trans-Oct-2-enoyl-[acp] => Octanoyl-[acp]. Octanoyl-[acp] + NAD+ <=> trans-Oct-2-enoyl-[acp] + NADH + H+ (R04958, EC 1.3.1.9). Catalysed by enoyl-[acyl-carrier protein] reductase I: GN160_00145. Alternatively: Octanoyl-[acp] + NADP+ <=> trans-Oct-2-enoyl-[acp] + NADPH + H+ (R04959, EC 1.3.1.10). Catalysed by enoyl-[acyl-carrier protein] reductase I: GN160_00145.
13. Octanoyl-[acp] + Malonyl-[acyl-carrier protein] => 3-Oxodecanoyl-[acp]. Octanoyl-[acp] + Malonyl-[acyl-carrier protein] <=> 3-Oxodecanoyl-[acp] + CO2 + Acyl-carrier protein (R04960, EC 2.3.1.41). Catalysed by 3-oxoacyl-[acyl-carrier-protein] synthase I: fabB.
14. 3-Oxodecanoyl-[acp] => (3R)-3-Hydroxydecanoyl-[acyl-carrier protein]. (3R)-3-Hydroxydecanoyl-[acyl-carrier protein] + NADP+ <=> 3-Oxodecanoyl-[acp] + NADPH (R04534, EC 1.1.1.100). Catalysed by 3-oxoacyl-[acyl-carrier protein] reductase: fabG.
15. (3R)-3-Hydroxydecanoyl-[acyl-carrier protein] => trans-Dec-2-enoyl-[acp]. (3R)-3-Hydroxydecanoyl-[acyl-carrier protein] <=> trans-Dec-2-enoyl-[acp] + H2O (R04535, EC 4.2.1.59). Catalysed by 3-hydroxyacyl-[acyl-carrier protein] dehydratase / trans-2-decenoyl-[acyl-carrier protein] isomerase: fabA; 3-hydroxyacyl-[acyl-carrier-protein] dehydratase: fabZ.
16. trans-Dec-2-enoyl-[acp] => Decanoyl-[acp]. Decanoyl-[acp] + NAD+ <=> trans-Dec-2-enoyl-[acp] + NADH + H+ (R04961, EC 1.3.1.9). Catalysed by enoyl-[acyl-carrier protein] reductase I: GN160_00145. Alternatively: Decanoyl-[acp] + NADP+ <=> trans-Dec-2-enoyl-[acp] + NADPH + H+ (R04962, EC 1.3.1.10). Catalysed by enoyl-[acyl-carrier protein] reductase I: GN160_00145.
17. Decanoyl-[acp] + Malonyl-[acyl-carrier protein] => 3-Oxododecanoyl-[acp]. Decanoyl-[acp] + Malonyl-[acyl-carrier protein] <=> 3-Oxododecanoyl-[acp] + CO2 + Acyl-carrier protein (R04963, EC 2.3.1.41). Catalysed by 3-oxoacyl-[acyl-carrier-protein] synthase I: fabB.
18. 3-Oxododecanoyl-[acp] => (3R)-3-Hydroxydodecanoyl-[acyl-carrier protein]. (3R)-3-Hydroxydodecanoyl-[acyl-carrier protein] + NADP+ <=> 3-Oxododecanoyl-[acp] + NADPH + H+ (R04964, EC 1.1.1.100). Catalysed by 3-oxoacyl-[acyl-carrier protein] reductase: fabG.
19. (3R)-3-Hydroxydodecanoyl-[acyl-carrier protein] => trans-Dodec-2-enoyl-[acp]. (3R)-3-Hydroxydodecanoyl-[acyl-carrier protein] <=> trans-Dodec-2-enoyl-[acp] + H2O (R04965, EC 4.2.1.59). Catalysed by 3-hydroxyacyl-[acyl-carrier protein] dehydratase / trans-2-decenoyl-[acyl-carrier protein] isomerase: fabA; 3-hydroxyacyl-[acyl-carrier-protein] dehydratase: fabZ.
20. trans-Dodec-2-enoyl-[acp] => Dodecanoyl-[acyl-carrier protein]. Dodecanoyl-[acyl-carrier protein] + NAD+ <=> trans-Dodec-2-enoyl-[acp] + NADH + H+ (R04724, EC 1.3.1.9). Catalysed by enoyl-[acyl-carrier protein] reductase I: GN160_00145. Alternatively: Dodecanoyl-[acyl-carrier protein] + NADP+ <=> trans-Dodec-2-enoyl-[acp] + NADPH + H+ (R04725, EC 1.3.1.10). Catalysed by enoyl-[acyl-carrier protein] reductase I: GN160_00145.
21. Dodecanoyl-[acyl-carrier protein] + Malonyl-[acyl-carrier protein] => 3-Oxotetradecanoyl-[acp]. Dodecanoyl-[acyl-carrier protein] + Malonyl-[acyl-carrier protein] <=> 3-Oxotetradecanoyl-[acp] + CO2 + Acyl-carrier protein (R04726, EC 2.3.1.41). Catalysed by 3-oxoacyl-[acyl-carrier-protein] synthase I: fabB.
22. 3-Oxotetradecanoyl-[acp] => (3R)-3-Hydroxytetradecanoyl-[acyl-carrier protein]. (3R)-3-Hydroxytetradecanoyl-[acyl-carrier protein] + NADP+ <=> 3-Oxotetradecanoyl-[acp] + NADPH + H+ (R04566, EC 1.1.1.100). Catalysed by 3-oxoacyl-[acyl-carrier protein] reductase: fabG.
23. (3R)-3-Hydroxytetradecanoyl-[acyl-carrier protein] => trans-Tetradec-2-enoyl-[acp]. (3R)-3-Hydroxytetradecanoyl-[acyl-carrier protein] <=> trans-Tetradec-2-enoyl-[acp] + H2O (R04568, EC 4.2.1.59). Catalysed by 3-hydroxyacyl-[acyl-carrier protein] dehydratase / trans-2-decenoyl-[acyl-carrier protein] isomerase: fabA; 3-hydroxyacyl-[acyl-carrier-protein] dehydratase: fabZ.
24. trans-Tetradec-2-enoyl-[acp] => Tetradecanoyl-[acp]. Tetradecanoyl-[acp] + NAD+ <=> trans-Tetradec-2-enoyl-[acp] + NADH + H+ (R04966, EC 1.3.1.9). Catalysed by enoyl-[acyl-carrier protein] reductase I: GN160_00145. Alternatively: Tetradecanoyl-[acp] + NADP+ <=> trans-Tetradec-2-enoyl-[acp] + NADPH + H+ (R04967, EC 1.3.1.10). Catalysed by enoyl-[acyl-carrier protein] reductase I: GN160_00145.
25. Tetradecanoyl-[acp] + Malonyl-[acyl-carrier protein] => 3-Oxohexadecanoyl-[acp]. Tetradecanoyl-[acp] + Malonyl-[acyl-carrier protein] <=> 3-Oxohexadecanoyl-[acp] + CO2 + Acyl-carrier protein (R04968, EC 2.3.1.41). Catalysed by 3-oxoacyl-[acyl-carrier-protein] synthase I: fabB.
26. 3-Oxohexadecanoyl-[acp] => (3R)-3-Hydroxypalmitoyl-[acyl-carrier protein]. (3R)-3-Hydroxypalmitoyl-[acyl-carrier protein] + NADP+ <=> 3-Oxohexadecanoyl-[acp] + NADPH + H+ (R04543, EC 1.1.1.100). Catalysed by 3-oxoacyl-[acyl-carrier protein] reductase: fabG.
27. (3R)-3-Hydroxypalmitoyl-[acyl-carrier protein] => trans-Hexadec-2-enoyl-[acp]. (3R)-3-Hydroxypalmitoyl-[acyl-carrier protein] <=> trans-Hexadec-2-enoyl-[acp] + H2O (R04544, EC 4.2.1.59). Catalysed by 3-hydroxyacyl-[acyl-carrier protein] dehydratase / trans-2-decenoyl-[acyl-carrier protein] isomerase: fabA; 3-hydroxyacyl-[acyl-carrier-protein] dehydratase: fabZ.
28. trans-Hexadec-2-enoyl-[acp] => Hexadecanoyl-[acp]. Hexadecanoyl-[acp] + NAD+ <=> trans-Hexadec-2-enoyl-[acp] + NADH + H+ (R04969, EC 1.3.1.9). Catalysed by enoyl-[acyl-carrier protein] reductase I: GN160_00145. Alternatively: Hexadecanoyl-[acp] + NADP+ <=> trans-Hexadec-2-enoyl-[acp] + NADPH + H+ (R04970, EC 1.3.1.10). Catalysed by enoyl-[acyl-carrier protein] reductase I: GN160_00145.

Reaction sequence 2 (genes listed for only part of it):
1. Acetyl-CoA => Malonyl-CoA. ATP + Acetyl-CoA + HCO3- <=> ADP + Orthophosphate + Malonyl-CoA (R00742, EC 6.4.1.2). Catalysed by acetyl-CoA carboxylase, biotin carboxylase subunit: accC (GN160_00755); acetyl-CoA carboxylase carboxyl transferase subunit alpha: accA (GN160_00795); acetyl-CoA carboxylase carboxyl transferase subunit beta: accD (GN160_03035); acetyl-CoA carboxylase biotin carboxyl carrier protein: GN160_00760.
2. Malonyl-CoA => Malonyl-[acyl-carrier protein]. Malonyl-CoA + Acyl-carrier protein <=> CoA + Malonyl-[acyl-carrier protein] (R01626, EC 2.3.1.39). Catalysed by [acyl-carrier-protein] S-malonyltransferase: fabD (GN160_00220).
3. From the substrate of step 1: Acetyl-CoA => Acetyl-[acyl-carrier protein]. Reaction R01624. No gene is listed for this step.
4. Acetyl-[acyl-carrier protein] + Malonyl-[acyl-carrier protein] => Acetoacetyl-[acp]. Reaction R04355 (fabB), as in step 1 of reaction sequence 1.
* Alternative to steps 3-4: Acetyl-CoA + Malonyl-[acyl-carrier protein] => Acetoacetyl-[acp]. Acetyl-CoA + Malonyl-[acyl-carrier protein] <=> Acetoacetyl-[acp] + CoA + CO2 (R10707, EC 2.3.1.180). Catalysed by 3-oxoacyl-[acyl-carrier-protein] synthase III: GN160_00215.

Further reactions:
* Hexadecanoyl-[acp] => 3-Oxostearoyl-[acp]. Hexadecanoyl-[acp] + Malonyl-[acyl-carrier protein] <=> 3-Oxostearoyl-[acp] + Acyl-carrier protein + CO2 (R07762, EC 2.3.1.41). Catalysed by 3-oxoacyl-[acyl-carrier-protein] synthase I: fabB.
* 3-Oxostearoyl-[acp] => (3R)-3-Hydroxyoctadecanoyl-[acyl-carrier protein]. 3-Oxostearoyl-[acp] + NADPH + H+ <=> (3R)-3-Hydroxyoctadecanoyl-[acyl-carrier protein] + NADP+ (R07763, EC 1.1.1.100). Catalysed by 3-oxoacyl-[acyl-carrier protein] reductase: fabG.
* (3R)-3-Hydroxyoctadecanoyl-[acyl-carrier protein] => (2E)-Octadecenoyl-[acp]. (3R)-3-Hydroxyoctadecanoyl-[acyl-carrier protein] <=> (2E)-Octadecenoyl-[acp] + H2O (R07764, EC 2.3.1.-, 4.2.1.-). Catalysed by 3-hydroxyacyl-[acyl-carrier-protein] dehydratase: fabZ.
* (2E)-Octadecenoyl-[acp] => Octadecanoyl-[acyl-carrier protein]. (2E)-Octadecenoyl-[acp] + NADH + H+ <=> Octadecanoyl-[acyl-carrier protein] + NAD+ (R07765, EC 1.3.1.9). Catalysed by enoyl-[acyl-carrier protein] reductase I: GN160_00145.

The pathway described above: Fatty acid metabolism - Blochmannia endosymbiont of Colobopsis nipponica
KEGG pathway bec01212
Class: Pathway map

Modules complete in this genome:
* Fatty acid biosynthesis, initiation (M00082)
* Fatty acid biosynthesis, elongation (M00083)
